One subsystem of 2702.438 (emmamglass/bacterialvaginosis_interactions), a genome-scale metabolic model of Gardnerella vaginalis: 6 reactions and 7 genes.
The model file names no subsystems; reactions are grouped by the subsystem or pathway that their identifiers have in BiGG, VMH, KEGG or MetaCyc, so a group may be only a fragment of its pathway.
Identifiers like gvh:HMPREF9231_0959 are KEGG genes, often of other species, which seem to stand in for this genome's matching genes.

reaction | equation | compartment | EC | gene rule | PMID
Sn-Glycerol-3-Phosphate Phosphohydrolase | Glycerol-3-phosphate + H2O -> Glycerol + Phosphate | cytosol | 3.1.3.21 | gvh:HMPREF9231_0959 or goq:ACH46_11765 | -
Phosphatidylglycerol:Membrane-Derived-Oligosaccharide-D-Glucose Glycerophosphotransferase | Diglucosyl-diacylglycerol + Phosphatidylglycerol <-> Glycerophosphoglycoglycerolipid + 1,2-Diacyl-sn-glycerol | cytosol | 2.7.8.20 | ctet:BN906_02139 | -
ATP:1,2-diacylglycerol 3-phosphotransferase | ATP + 1,2-Diacyl-sn-glycerol <-> 1,2-diacyl-sn-glycerol 3-phosphate + ADP + H+ | cytosol | 2.7.1.107 | apr:Apre_0330 or bdn:BBDE_0462 | -
Diacylglycerol Acylhydrolase | H2O + 1,2-Diacyl-sn-glycerol <-> Carboxylic acid + Glyceride + H+ | cytosol | 3.1.1.3, 3.1.1.79 | pbw:D172_005850 | -
UDPglucose:1,2-diacylglycerol 3-D-glucosyltransferase | UDP-glucose + 1,2-Diacyl-sn-glycerol <-> Glcbeta1->3acyl2Gro + UDP | cytosol | 2.4.1.157, 2.4.1.336 | gvg:HMPREF0421_20434 | -
Triacylglycerol acylhydrolase | Triglyceride + H2O <-> 1,2-Diacyl-sn-glycerol + Fatty acid + H+ | cytosol | 3.1.1.3 | pbw:D172_005850 | -

Subsystem: Glycerolipid metabolism